A KEGG organism pathway
Organism: Elizabethkingia anophelis FMS-007 (Prokaryotes > Bacteria > Bacteroidota > Elizabethkingia)
Projected from a reference pathway through KEGG orthologs, so not all of it need apply to this organism.

[Reactions]
  UDP-N-acetyl-alpha-D-glucosamine => UDP-N-acetyl-3-(1-carboxyvinyl)-D-glucosamine. Phosphoenolpyruvate + UDP-N-acetyl-alpha-D-glucosamine <=> UDP-N-acetyl-3-(1-carboxyvinyl)-D-glucosamine + Orthophosphate (R00660, EC 2.5.1.7). Catalysed by UDP-N-acetylglucosamine 1-carboxyvinyltransferase: M876_01825.
  UDP-N-acetyl-3-(1-carboxyvinyl)-D-glucosamine => UDP-N-acetylmuramate. UDP-N-acetylmuramate + NAD+ <=> UDP-N-acetyl-3-(1-carboxyvinyl)-D-glucosamine + NADH + H+ (R03191, EC 1.3.1.98). Catalysed by UDP-N-acetylmuramate dehydrogenase: M876_01795.
  UDP-N-acetylmuramate => UDP-N-acetylmuramoyl-L-alanine. ATP + UDP-N-acetylmuramate + L-Alanine <=> ADP + Orthophosphate + UDP-N-acetylmuramoyl-L-alanine (R03193, EC 6.3.2.8). Catalysed by UDP-N-acetylmuramate--alanine ligase: M876_17665.
  UDP-N-acetylmuramoyl-L-alanine => UDP-N-acetylmuramoyl-L-alanyl-D-glutamate. ATP + UDP-N-acetylmuramoyl-L-alanine + D-Glutamate <=> ADP + Orthophosphate + UDP-N-acetylmuramoyl-L-alanyl-D-glutamate (R02783, EC 6.3.2.9). Catalysed by UDP-N-acetylmuramoylalanine--D-glutamate ligase: M876_17645.
  UDP-N-acetylmuramoyl-L-alanyl-gamma-D-glutamyl-L-lysine + D-Alanyl-D-alanine => UDPMurNAc(oyl-L-Ala-D-gamma-Glu-L-Lys-D-Ala-D-Ala). ATP + UDP-N-acetylmuramoyl-L-alanyl-gamma-D-glutamyl-L-lysine + D-Alanyl-D-alanine <=> ADP + Orthophosphate + UDPMurNAc(oyl-L-Ala-D-gamma-Glu-L-Lys-D-Ala-D-Ala) (R04573, EC 6.3.2.10). Catalysed by Alr-MurF fusion protein: M876_17235; UDP-N-acetylmuramoyl-tripeptide--D-alanyl-D-alanine ligase: M876_06740.
  UDPMurNAc(oyl-L-Ala-D-gamma-Glu-L-Lys-D-Ala-D-Ala) + di-trans,poly-cis-Undecaprenyl phosphate => MurAc(oyl-L-Ala-D-gamma-Glu-L-Lys-D-Ala-D-Ala)-diphospho-undecaprenol. UDPMurNAc(oyl-L-Ala-D-gamma-Glu-L-Lys-D-Ala-D-Ala) + di-trans,poly-cis-Undecaprenyl phosphate <=> UMP + MurAc(oyl-L-Ala-D-gamma-Glu-L-Lys-D-Ala-D-Ala)-diphospho-undecaprenol (R05629, EC 2.7.8.13). Catalysed by phospho-N-acetylmuramoyl-pentapeptide-transferase: M876_17640.
  MurAc(oyl-L-Ala-D-gamma-Glu-L-Lys-D-Ala-D-Ala)-diphospho-undecaprenol => Undecaprenyl-diphospho-N-acetylmuramoyl-(N-acetylglucosamine)-L-alanyl-gamma-D-glutamyl-L-lysyl-D-alanyl-D-alanine. MurAc(oyl-L-Ala-D-gamma-Glu-L-Lys-D-Ala-D-Ala)-diphospho-undecaprenol + UDP-N-acetyl-alpha-D-glucosamine <=> Undecaprenyl-diphospho-N-acetylmuramoyl-(N-acetylglucosamine)-L-alanyl-gamma-D-glutamyl-L-lysyl-D-alanyl-D-alanine + UDP (R05662, EC 2.4.1.227). Catalysed by UDP-N-acetylglucosamine--N-acetylmuramyl-(pentapeptide) pyrophosphoryl-undecaprenol N-acetylglucosamine transferase: M876_17655.
  UDP-N-acetylmuramoyl-L-alanyl-D-glutamate => UDP-N-acetylmuramoyl-L-alanyl-gamma-D-glutamyl-meso-2,6-diaminopimelate. ATP + UDP-N-acetylmuramoyl-L-alanyl-D-glutamate + meso-2,6-Diaminoheptanedioate <=> ADP + Orthophosphate + UDP-N-acetylmuramoyl-L-alanyl-gamma-D-glutamyl-meso-2,6-diaminopimelate (R02788, EC 6.3.2.13). Catalysed by UDP-N-acetylmuramoyl-L-alanyl-D-glutamate--2,6-diaminopimelate ligase: M876_17635.
  UDP-N-acetylmuramoyl-L-alanyl-gamma-D-glutamyl-meso-2,6-diaminopimelate + D-Alanyl-D-alanine => UDP-N-acetylmuramoyl-L-alanyl-D-glutamyl-6-carboxy-L-lysyl-D-alanyl-D-alanine. ATP + UDP-N-acetylmuramoyl-L-alanyl-gamma-D-glutamyl-meso-2,6-diaminopimelate + D-Alanyl-D-alanine <=> ADP + Orthophosphate + UDP-N-acetylmuramoyl-L-alanyl-D-glutamyl-6-carboxy-L-lysyl-D-alanyl-D-alanine (R04617, EC 6.3.2.10). Catalysed by Alr-MurF fusion protein: M876_17235; UDP-N-acetylmuramoyl-tripeptide--D-alanyl-D-alanine ligase: M876_06740.
  UDP-N-acetylmuramoyl-L-alanyl-D-glutamyl-6-carboxy-L-lysyl-D-alanyl-D-alanine + di-trans,poly-cis-Undecaprenyl phosphate => Undecaprenyl-diphospho-N-acetylmuramoyl-L-alanyl-D-glutamyl-meso-2,6-diaminopimeloyl-D-alanyl-D-alanine. UDP-N-acetylmuramoyl-L-alanyl-D-glutamyl-6-carboxy-L-lysyl-D-alanyl-D-alanine + di-trans,poly-cis-Undecaprenyl phosphate <=> UMP + Undecaprenyl-diphospho-N-acetylmuramoyl-L-alanyl-D-glutamyl-meso-2,6-diaminopimeloyl-D-alanyl-D-alanine (R05630, EC 2.7.8.13). Catalysed by phospho-N-acetylmuramoyl-pentapeptide-transferase: M876_17640.
  Undecaprenyl-diphospho-N-acetylmuramoyl-L-alanyl-D-glutamyl-meso-2,6-diaminopimeloyl-D-alanyl-D-alanine => Undecaprenyl-diphospho-N-acetylmuramoyl-(N-acetylglucosamine)-L-alanyl-D-glutamyl-meso-2,6-diaminopimeloyl-D-alanyl-D-alanine. Undecaprenyl-diphospho-N-acetylmuramoyl-L-alanyl-D-glutamyl-meso-2,6-diaminopimeloyl-D-alanyl-D-alanine + UDP-N-acetyl-alpha-D-glucosamine <=> Undecaprenyl-diphospho-N-acetylmuramoyl-(N-acetylglucosamine)-L-alanyl-D-glutamyl-meso-2,6-diaminopimeloyl-D-alanyl-D-alanine + UDP (R05032, EC 2.4.1.227). Catalysed by UDP-N-acetylglucosamine--N-acetylmuramyl-(pentapeptide) pyrophosphoryl-undecaprenol N-acetylglucosamine transferase: M876_17655.
  UDP-N-acetyl-3-(1-carboxyvinyl)-D-glucosamine => UDP-N-acetylmuramate. UDP-N-acetylmuramate + NADP+ <=> UDP-N-acetyl-3-(1-carboxyvinyl)-D-glucosamine + NADPH + H+ (R03192, EC 1.3.1.98). Catalysed by UDP-N-acetylmuramate dehydrogenase: M876_01795.
  D-Alanine <=> D-Alanyl-D-alanine. ATP + 2 D-Alanine <=> ADP + Orthophosphate + D-Alanyl-D-alanine (R01150, EC 6.3.2.4). Catalysed by D-alanine-D-alanine ligase: M876_14120.
  trans,trans-Farnesyl diphosphate => di-trans,poly-cis-Undecaprenyl diphosphate. trans,trans-Farnesyl diphosphate + 8 Isopentenyl diphosphate <=> di-trans,poly-cis-Undecaprenyl diphosphate + 8 Diphosphate (R06447, EC 2.5.1.31). Catalysed by undecaprenyl diphosphate synthase: M876_18305.
  di-trans,poly-cis-Undecaprenyl diphosphate => di-trans,poly-cis-Undecaprenyl phosphate. di-trans,poly-cis-Undecaprenyl diphosphate + H2O <=> di-trans,poly-cis-Undecaprenyl phosphate + Orthophosphate (R05627, EC 3.6.1.27). Catalysed by undecaprenyl-diphosphatase: M876_08180; undecaprenyl-diphosphatase: M876_07910.

[Other genes on the map]
  M876_10435: peptidoglycan transglycosylase [K03814; EC 2.4.99.28]
  M876_16595: peptidoglycan glycosyltransferase [K05366; EC 2.4.99.28, 3.4.16.4]
  M876_16940: peptidoglycan glycosyltransferase [K05515; EC 3.4.16.4]
  M876_17630: peptidoglycan glycosyltransferase [K03587; EC 3.4.16.4]
  M876_09120: peptidase S13 [K07259; EC 3.4.16.4, 3.4.21.-]
  M876_09460: peptidase S13 [K07259; EC 3.4.16.4, 3.4.21.-]

The pathway described above: Peptidoglycan biosynthesis - Elizabethkingia anophelis FMS-007
KEGG pathway emn00550
Class: Metabolism > Glycan biosynthesis and metabolism
